A KEGG organism pathway
Organism: Carassius auratus (goldfish) (Eukaryotes > Animals > Fishes > Cypriniformes) (part 1 of 3)
Derived from the reference map by orthology, which does not show that the pathway is active here.

Reaction sequence 1:
Step 1: Glycine <=> 5-Aminolevulinate. Succinyl-CoA + Glycine <=> 5-Aminolevulinate + CoA + CO2 (R00830, EC 2.3.1.37). Catalysed by 5-aminolevulinate synthase: 113054922, alas1 (113068167), 113069946, 113100310, 113107212.
Step 2: 5-Aminolevulinate <=> Porphobilinogen. 2 5-Aminolevulinate <=> Porphobilinogen + 2 H2O (R00036, EC 4.2.1.24). Catalysed by porphobilinogen synthase: 113049858, alad (113083536).
Step 3: Porphobilinogen <=> Hydroxymethylbilane. 4 Porphobilinogen + H2O <=> Hydroxymethylbilane + 4 Ammonia (R00084, EC 2.5.1.61). Catalysed by hydroxymethylbilane synthase: hmbsa (113049457), 113058444, hmbsb (113115069).
Step 4: Hydroxymethylbilane <=> Uroporphyrinogen III. Hydroxymethylbilane <=> Uroporphyrinogen III + H2O (R03165, EC 4.2.1.75). Catalysed by uroporphyrinogen-III synthase: uros (113111445).
Step 5: Uroporphyrinogen III <=> Coproporphyrinogen III. Uroporphyrinogen III <=> Coproporphyrinogen III + 4 CO2 (R03197, EC 4.1.1.37). Catalysed by uroporphyrinogen decarboxylase: 113045562, 113117503.
Step 6: Coproporphyrinogen III <=> Protoporphyrinogen IX. Coproporphyrinogen III + Oxygen <=> Protoporphyrinogen IX + 2 CO2 + 2 H2O (R03220, EC 1.3.3.3). Catalysed by coproporphyrinogen III oxidase: 113069884, 113107972.
Step 7: Protoporphyrinogen IX <=> Protoporphyrin. Protoporphyrinogen IX + 3 Oxygen <=> Protoporphyrin + 3 Hydrogen peroxide (R03222, EC 1.3.3.4). Catalysed by protoporphyrinogen/coproporphyrinogen III oxidase: 113059539.
Step 8: Protoporphyrin <=> Heme. Protoporphyrin + Fe2+ <=> Heme + 2 H+ (R00310, EC 4.98.1.1). Catalysed by protoporphyrin/coproporphyrin ferrochelatase: fech (113039077).

Reaction sequence 2:
Step 1: Acetyl-CoA <=> Acetoacetyl-CoA. 2 Acetyl-CoA <=> CoA + Acetoacetyl-CoA (R00238, EC 2.3.1.16, 2.3.1.9). Catalysed by acetyl-CoA C-acetyltransferase: 113054509, 113062791, 113069601, 113110014, acat2 (113120792); acetyl-CoA acyltransferase 2: acaa2 (113106963); acetyl-CoA acyltransferase: 113075079, 113120633, 113120669; acetyl-CoA acyltransferase 1: acaa1 (113066299).
Step 2: Acetoacetyl-CoA + Acetyl-CoA <=> (S)-3-Hydroxy-3-methylglutaryl-CoA. (S)-3-Hydroxy-3-methylglutaryl-CoA + CoA <=> Acetyl-CoA + H2O + Acetoacetyl-CoA (R01978, EC 2.3.3.10). Catalysed by hydroxymethylglutaryl-CoA synthase: 113053990, hmgcs1 (113109545).
Step 3: (S)-3-Hydroxy-3-methylglutaryl-CoA <=> (R)-Mevalonate. (R)-Mevalonate + CoA + 2 NADP+ <=> (S)-3-Hydroxy-3-methylglutaryl-CoA + 2 NADPH + 2 H+ (R02082, EC 1.1.1.34). Catalysed by hydroxymethylglutaryl-CoA reductase (NADPH): 113038995, 113039106, 113049089, 113049608, 113080269.
Step 4: (R)-Mevalonate <=> (R)-5-Phosphomevalonate. ATP + (R)-Mevalonate <=> ADP + (R)-5-Phosphomevalonate (R02245, EC 2.7.1.36). Catalysed by mevalonate kinase: mvk (113096076).
Step 5: (R)-5-Phosphomevalonate <=> (R)-5-Diphosphomevalonate. ATP + (R)-5-Phosphomevalonate <=> ADP + (R)-5-Diphosphomevalonate (R03245, EC 2.7.4.2). Catalysed by phosphomevalonate kinase: pmvk (113116493).
Step 6: (R)-5-Diphosphomevalonate <=> Isopentenyl diphosphate. ATP + (R)-5-Diphosphomevalonate <=> ADP + Orthophosphate + Isopentenyl diphosphate + CO2 (R01121, EC 4.1.1.33). Catalysed by diphosphomevalonate decarboxylase: mvda (113117598).
Step 7: Isopentenyl diphosphate <=> Dimethylallyl diphosphate (R01123, EC 5.3.3.2). Catalysed by isopentenyl-diphosphate Delta-isomerase: idi1 (113042202), 113066046.

Reaction sequence 3:
Step 1: Dimethylallyl diphosphate + Isopentenyl diphosphate <=> Geranyl diphosphate. Dimethylallyl diphosphate + Isopentenyl diphosphate <=> Diphosphate + Geranyl diphosphate (R01658, EC 2.5.1.1). Catalysed by farnesyl diphosphate synthase: 113059916, fdps (113116334); geranylgeranyl diphosphate synthase, type III: 113081121, 113112333.
Step 2: Geranyl diphosphate + Isopentenyl diphosphate <=> trans,trans-Farnesyl diphosphate. Geranyl diphosphate + Isopentenyl diphosphate <=> Diphosphate + trans,trans-Farnesyl diphosphate (R02003, EC 2.5.1.10). Catalysed by farnesyl diphosphate synthase: 113059916, fdps; geranylgeranyl diphosphate synthase, type III: 113081121, 113112333.
Step 3: trans,trans-Farnesyl diphosphate + Isopentenyl diphosphate <=> Geranylgeranyl diphosphate. trans,trans-Farnesyl diphosphate + Isopentenyl diphosphate <=> Diphosphate + Geranylgeranyl diphosphate (R02061, EC 2.5.1.29). Catalysed by geranylgeranyl diphosphate synthase, type III: 113081121, 113112333.

Reaction sequence 4 (genes listed for only part of it):
Step 1: trans,trans-Farnesyl diphosphate <=> Presqualene diphosphate. 2 trans,trans-Farnesyl diphosphate <=> Diphosphate + Presqualene diphosphate (R00702, EC 2.5.1.21). Catalysed by farnesyl-diphosphate farnesyltransferase: 113068573, 113073347, 113120553.
Step 2: Presqualene diphosphate <=> Squalene. Presqualene diphosphate + NADPH + H+ <=> Diphosphate + Squalene + NADP+ (R02872, EC 2.5.1.21). Catalysed by farnesyl-diphosphate farnesyltransferase: 113068573, 113073347, 113120553.
Step 3: Squalene <=> (S)-2,3-Epoxysqualene. Squalene + Oxygen + [Reduced NADPH---hemoprotein reductase] <=> (S)-2,3-Epoxysqualene + [Oxidized NADPH---hemoprotein reductase] + H2O (R02874, EC 1.14.14.17). Catalysed by squalene monooxygenase: 113059233, sqlea (113115850).
Step 4: (S)-2,3-Epoxysqualene <=> Lanosterol (R03199, EC 5.4.99.7). Catalysed by lanosterol synthase: lss (113108388).
Step 5: Lanosterol <=> 4,4-Dimethyl-5alpha-cholesta-8,14,24-trien-3beta-ol. Lanosterol + 3 [Reduced NADPH---hemoprotein reductase] + 3 Oxygen <=> 4,4-Dimethyl-5alpha-cholesta-8,14,24-trien-3beta-ol + Formate + 3 [Oxidized NADPH---hemoprotein reductase] + 4 H2O (R05640, EC 1.14.14.154). Catalysed by sterol 14alpha-demethylase: 113062450, 113062498.
Step 6: 4,4-Dimethyl-5alpha-cholesta-8,14,24-trien-3beta-ol <=> 14-Demethyllanosterol. 14-Demethyllanosterol + NADP+ <=> 4,4-Dimethyl-5alpha-cholesta-8,14,24-trien-3beta-ol + NADPH + H+ (R05639, EC 1.3.1.70). Catalysed by Delta14-sterol reductase: 113054335, 113076135; Delta14-sterol reductase (lamin-B receptor): 113063105, 113120709.
Step 7: 14-Demethyllanosterol <=> 4alpha-Methylzymosterol-4-carboxylate. 14-Demethyllanosterol + 6 Ferrocytochrome b5 + 3 Oxygen + 6 H+ <=> 4alpha-Methylzymosterol-4-carboxylate + 6 Ferricytochrome b5 + 4 H2O (R07509, EC 1.14.18.9). Catalysed by methylsterol monooxygenase: msmo1 (113106929).
Step 8: 4alpha-Methylzymosterol-4-carboxylate <=> 3-Keto-4-methylzymosterol. 4alpha-Methylzymosterol-4-carboxylate + NADP+ <=> 3-Keto-4-methylzymosterol + NADPH + H+ + CO2 (R07494, EC 1.1.1.170). Catalysed by sterol-4alpha-carboxylate 3-dehydrogenase (decarboxylating): 113113351, 113113575.
Step 9: 3-Keto-4-methylzymosterol <=> 4alpha-Methylzymosterol. 3-Keto-4-methylzymosterol + NADPH + H+ <=> 4alpha-Methylzymosterol + NADP+ (R07495, EC 1.1.1.270). Catalysed by 17beta-estradiol 17-dehydrogenase / 3beta-hydroxysteroid 3-dehydrogenase: 113051185, hsd17b7 (113100989).
Step 10: 4alpha-Methylzymosterol <=> 4alpha-Carboxy-5alpha-cholesta-8,24-dien-3beta-ol. 4alpha-Methylzymosterol + 6 Ferrocytochrome b5 + 3 Oxygen + 6 H+ <=> 4alpha-Carboxy-5alpha-cholesta-8,24-dien-3beta-ol + 6 Ferricytochrome b5 + 4 H2O (R12403, EC 1.14.18.9). Catalysed by methylsterol monooxygenase: msmo1.
Step 11: 4alpha-Carboxy-5alpha-cholesta-8,24-dien-3beta-ol <=> Zymosterone. 4alpha-Carboxy-5alpha-cholesta-8,24-dien-3beta-ol + NADP+ <=> Zymosterone + NADPH + H+ + CO2 (R12404, EC 1.1.1.170). Catalysed by sterol-4alpha-carboxylate 3-dehydrogenase (decarboxylating): 113113351, 113113575.
Step 12: Zymosterone <=> Zymosterol. Zymosterone + NADPH + H+ <=> Zymosterol + NADP+ (R12405, EC 1.1.1.270). Catalysed by 17beta-estradiol 17-dehydrogenase / 3beta-hydroxysteroid 3-dehydrogenase: 113051185, hsd17b7.
Step 13: Zymosterol <=> Fecosterol. Reaction R04427. No gene is listed for this step.
Step 14: Fecosterol => Episterol. Reaction R07497. No gene is listed for this step.
Step 15: Episterol <=> 5-Dehydroepisterol. Episterol + 2 Ferrocytochrome b5 + Oxygen + 2 H+ <=> 5-Dehydroepisterol + 2 Ferricytochrome b5 + 2 H2O (R07491, EC 1.14.19.20). Catalysed by Delta7-sterol 5-desaturase: 113038585, 113078828, 113092286.
Step 16: 5-Dehydroepisterol <=> Ergosta-5,7,22,24(28)-tetraen-3beta-ol. Reaction R07506. No gene is listed for this step.
Step 17: Ergosta-5,7,22,24(28)-tetraen-3beta-ol <=> Ergosterol. Reaction R05641. No gene is listed for this step.
Step 18: Ergosterol => Vitamin D2. Ergosterol + hn <=> Vitamin D2 (R03677). Non-enzymatic.

Reaction sequence 5 (genes listed for only part of it):
Step 1: D-Ribulose 1,5-bisphosphate <=> 2-Phosphoglycolate + 3-Phospho-D-glycerate. Reaction R03140. No gene is listed for this step.
Step 2: 2-Phosphoglycolate <=> Glycolate. 2-Phosphoglycolate + H2O <=> Glycolate + Orthophosphate (R01334, EC 3.1.3.18). Catalysed by phosphoglycolate phosphatase: 113056249, pgp (113111757).
Step 3: Glycolate + Oxygen <=> Glyoxylate + Hydrogen peroxide (R00475, EC 1.1.3.15). Catalysed by (S)-2-hydroxy-acid oxidase: hao2 (113053404), 113060809, 113060920, 113108555, 113108818.
Step 4: Hydrogen peroxide <=> Oxygen. 2 Hydrogen peroxide <=> Oxygen + 2 H2O (R00009, EC 1.11.1.6). Catalysed by catalase: 113043710, 113066677, 113066695.
Step 5: From the product of step 3: Glyoxylate + L-Glutamate <=> 2-Oxoglutarate + Glycine. Glycine + 2-Oxoglutarate <=> Glyoxylate + L-Glutamate (R00372, EC 2.6.1.44). Catalysed by alanine-glyoxylate transaminase / (R)-3-amino-2-methylpropionate-pyruvate transaminase: agxt2 (113038862), 113063715; alanine-glyoxylate transaminase / serine-glyoxylate transaminase / serine-pyruvate transaminase: agxtb (113045827), 113050631, agxta (113098792), 113116123, 113116909.
- Alternative to step 5: Glyoxylate => Glycine. L-Alanine + Glyoxylate <=> Pyruvate + Glycine (R00369, EC 2.6.1.44). Catalysed by alanine-glyoxylate transaminase / (R)-3-amino-2-methylpropionate-pyruvate transaminase: agxt2, 113063715; alanine-glyoxylate transaminase / serine-glyoxylate transaminase / serine-pyruvate transaminase: agxtb, 113050631, agxta, 113116123, 113116909.
Step 6: Glycine <=> L-Serine. 5,10-Methylenetetrahydrofolate + Glycine + H2O <=> Tetrahydrofolate + L-Serine (R00945, EC 2.1.2.1). Catalysed by glycine hydroxymethyltransferase: 113049290, shmt2 (113050127), shmt1 (113078091), 113102322.
Step 7: L-Serine + Glyoxylate <=> Hydroxypyruvate + Glycine (R00588, EC 2.6.1.45). Catalysed by alanine-glyoxylate transaminase / serine-glyoxylate transaminase / serine-pyruvate transaminase: agxtb, 113050631, agxta, 113116123, 113116909.
Step 8: Hydroxypyruvate <=> D-Glycerate. D-Glycerate + NAD+ <=> Hydroxypyruvate + NADH + H+ (R01388, EC 1.1.1.81). Catalysed by glyoxylate/hydroxypyruvate reductase: 113044217, 113080845, 113091094, grhpr (113106768), grhpra (113114090). Alternatively: D-Glycerate + NADP+ <=> Hydroxypyruvate + NADPH + H+ (R01392, EC 1.1.1.79, 1.1.1.81). Catalysed by glyoxylate/hydroxypyruvate reductase: 113044217, 113080845, 113091094, grhpr, grhpra.
Step 9: D-Glycerate <=> 3-Phospho-D-glycerate. Reaction R01514. No gene is listed for this step.
Step 10: From the product of step 7: Glycine <=> Ammonia. Glycine + Tetrahydrofolate + NAD+ <=> 5,10-Methylenetetrahydrofolate + Ammonia + CO2 + NADH + H+ (R01221, EC 1.4.1.27). Catalysed by glycine cleavage system P protein (glycine dehydrogenase): 113049657, 113080683; dihydrolipoyl dehydrogenase: dld (113043389), 113066987; glycine cleavage system T protein (aminomethyltransferase): 113078395, 113093968, amt (113107979).

Reaction sequence 6 (genes listed for only part of it):
Step 1: Ammonia <=> L-Glutamine. ATP + L-Glutamate + Ammonia <=> ADP + Orthophosphate + L-Glutamine (R00253, EC 6.3.1.2). Catalysed by glutamine synthetase: 113038790, 113045628, 113050664, 113063734, glulb (113097736), 113115323.
Step 2: L-Glutamine <=> Carbamoyl phosphate. 2 ATP + L-Glutamine + HCO3- + H2O <=> 2 ADP + Orthophosphate + L-Glutamate + Carbamoyl phosphate (R00575, EC 6.3.5.5). Catalysed by carbamoyl-phosphate synthase / aspartate carbamoyltransferase / dihydroorotase: 113051032, 113120429.
Step 3: Carbamoyl phosphate <=> L-Citrulline. Carbamoyl phosphate + L-Ornithine <=> Orthophosphate + L-Citrulline (R01398, EC 2.1.3.3). Catalysed by ornithine carbamoyltransferase: 113053750.
Step 4: L-Citrulline <=> N-(L-Arginino)succinate. ATP + L-Citrulline + L-Aspartate <=> AMP + Diphosphate + N-(L-Arginino)succinate (R01954, EC 6.3.4.5). Catalysed by argininosuccinate synthase: ass1 (113070439), 113087091.
Step 5: N-(L-Arginino)succinate <=> L-Arginine. N-(L-Arginino)succinate <=> Fumarate + L-Arginine (R01086, EC 4.3.2.1). Catalysed by argininosuccinate lyase: 113038427, 113064012.
Step 6: L-Arginine <=> CO2 + Ammonia. Reaction R13308. No gene is listed for this step.

Reaction sequence 7 (genes listed for only part of it):
Step 1: Acetyl-CoA + Oxaloacetate <=> Citrate. Citrate + CoA <=> Acetyl-CoA + H2O + Oxaloacetate (R00351, EC 2.3.3.1). Catalysed by citrate synthase: cs (113041530), 113065564, 113074182.
Step 2: Citrate <=> cis-Aconitate. Citrate <=> cis-Aconitate + H2O (R01325, EC 4.2.1.3). Catalysed by aconitate hydratase: aco1 (113051712), 113056047, aco2 (113111721).
Step 3: cis-Aconitate <=> Isocitrate. Isocitrate <=> cis-Aconitate + H2O (R01900, EC 4.2.1.3). Catalysed by aconitate hydratase: aco1, 113056047, aco2.
Step 4: Isocitrate <=> Glyoxylate. Reaction R00479. No gene is listed for this step.
Step 5: Acetyl-CoA + Glyoxylate => (S)-Malate. Reaction R00472 or R00473 then R10612. No gene is listed for this step.
Step 6: (S)-Malate <=> Oxaloacetate. (S)-Malate + NAD+ <=> Oxaloacetate + NADH + H+ (R00342, EC 1.1.1.37). Catalysed by malate dehydrogenase: 113044009, 113044118, 113046895, mdh1ab (113117482); malate dehydrogenase: 113054426, 113109942.

Further reactions:
- Obtusifoliol <=> 4alpha-Methyl-5alpha-ergosta-8,14,24(28)-trien-3beta-ol. Obtusifoliol + 3 [Reduced NADPH---hemoprotein reductase] + 3 Oxygen <=> 4alpha-Methyl-5alpha-ergosta-8,14,24(28)-trien-3beta-ol + Formate + 3 [Oxidized NADPH---hemoprotein reductase] + 4 H2O (R05731, EC 1.14.14.154). Catalysed by sterol 14alpha-demethylase: 113062450, 113062498.
- 4alpha-Methyl-5alpha-ergosta-8,14,24(28)-trien-3beta-ol <=> 4alpha-Methylfecosterol. 4alpha-Methyl-5alpha-ergosta-8,14,24(28)-trien-3beta-ol + NADPH + H+ <=> 4alpha-Methylfecosterol + NADP+ (R07483, EC 1.3.1.70). Catalysed by Delta14-sterol reductase: 113054335, 113076135.
- 4alpha-Methylfecosterol <=> 24-Methylenelophenol (R07484, EC 5.3.3.5). Catalysed by cholestenol Delta-isomerase: ebp (113069130).
- Delta7-Avenasterol <=> 5-Dehydroavenasterol. Delta7-Avenasterol + 2 Ferrocytochrome b5 + Oxygen + 2 H+ <=> 5-Dehydroavenasterol + 2 Ferricytochrome b5 + 2 H2O (R07486, EC 1.14.19.20). Catalysed by Delta7-sterol 5-desaturase: 113038585, 113078828, 113092286.
- 5-Dehydroavenasterol <=> Isofucosterol (R07487, EC 1.3.1.21). Catalysed by 7-dehydrocholesterol reductase: 113052398, dhcr7 (113106502).
- Isofucosterol <=> beta-Sitosterol. Isofucosterol + NADPH + H+ <=> beta-Sitosterol + NADP+ (R07488, EC 1.3.1.-). Catalysed by Delta24-sterol reductase: 113062768, 113079864, 113121083.
- 5-Dehydroepisterol <=> 24-Methylenecholesterol (R07492, EC 1.3.1.21). Catalysed by 7-dehydrocholesterol reductase: 113052398, dhcr7.
- 24-Methylenecholesterol <=> Campesterol. 24-Methylenecholesterol + NADPH + H+ <=> Campesterol + NADP+ (R07493, EC 1.3.1.-). Catalysed by Delta24-sterol reductase: 113062768, 113079864, 113121083.
- OPC8-CoA <=> trans-2-Enoyl-OPC8-CoA. OPC8-CoA + FAD <=> trans-2-Enoyl-OPC8-CoA + FADH2 (R07888, EC 1.3.3.6). Catalysed by acyl-CoA oxidase: acox1 (113050726), acox3 (113106599).
- 3-Oxo-OPC8-CoA <=> OPC6-CoA. OPC6-CoA + Acetyl-CoA <=> CoA + 3-Oxo-OPC8-CoA (R07891, EC 2.3.1.16). Catalysed by acetyl-CoA acyltransferase 1: acaa1.
- OPC6-CoA <=> trans-2-Enoyl-OPC6-CoA. OPC6-CoA + FAD <=> trans-2-Enoyl-OPC6-CoA + FADH2 (R07892, EC 1.3.3.6). Catalysed by acyl-CoA oxidase: acox1, acox3.
- 3-Oxo-OPC6-CoA <=> OPC4-CoA. OPC4-CoA + Acetyl-CoA <=> CoA + 3-Oxo-OPC6-CoA (R07895, EC 2.3.1.16). Catalysed by acetyl-CoA acyltransferase 1: acaa1.
- OPC4-CoA <=> trans-2-Enoyl-OPC4-CoA. OPC4-CoA + FAD <=> trans-2-Enoyl-OPC4-CoA + FADH2 (R07896, EC 1.3.3.6). Catalysed by acyl-CoA oxidase: acox1, acox3.
- 3-Oxo-OPC4-CoA <=> (+)-7-Isojasmonic acid CoA. (+)-7-Isojasmonic acid CoA + Acetyl-CoA <=> CoA + 3-Oxo-OPC4-CoA (R07899, EC 2.3.1.16). Catalysed by acetyl-CoA acyltransferase 1: acaa1.
- 3-Methyl-2-oxobutanoic acid <=> L-Valine. L-Valine + 2-Oxoglutarate <=> 3-Methyl-2-oxobutanoic acid + L-Glutamate (R01214, EC 2.6.1.42). Catalysed by branched-chain amino acid aminotransferase: 113046709, 113047021, 113048036, 113069635.
- (S)-3-Methyl-2-oxopentanoic acid <=> L-Isoleucine. L-Isoleucine + 2-Oxoglutarate <=> (S)-3-Methyl-2-oxopentanoic acid + L-Glutamate (R02199, EC 2.6.1.42). Catalysed by branched-chain amino acid aminotransferase: 113046709, 113047021, 113048036, 113069635.
- L-Glutamate <=> L-Glutamyl-tRNA(Glu). tRNA(Glu) + L-Glutamate + ATP <=> L-Glutamyl-tRNA(Glu) + Diphosphate + AMP (R05578, EC 6.1.1.17). Catalysed by glutamyl-tRNA synthetase: ears2 (113074236); bifunctional glutamyl/prolyl-tRNA synthetase: eprs1 (113117331).
- alpha-D-Sedoheptulopyranose 7-phosphate <=> 2-epi-5-epi-Valiolone. alpha-D-Sedoheptulopyranose 7-phosphate <=> 2-epi-5-epi-Valiolone + Orthophosphate (R10937, EC 4.2.3.152). Catalysed by 2-epi-5-epi-valiolone synthase: eevs (113050480), 113096085.
- Riboflavin <=> FMN. ATP + Riboflavin <=> ADP + FMN (R00549, EC 2.7.1.26). Catalysed by riboflavin kinase: 113070712, 113107356.
- FMN <=> FAD. ATP + FMN <=> Diphosphate + FAD (R00161, EC 2.7.7.2). Catalysed by FAD synthetase: 113060224, 113077163, flad1 (113116472).
- 4-Hydroxybenzoate + all-trans-Polyprenyl diphosphate <=> 4-Hydroxy-3-polyprenylbenzoate. all-trans-Polyprenyl diphosphate + 4-Hydroxybenzoate <=> 4-Hydroxy-3-polyprenylbenzoate + Diphosphate (R05000, EC 2.5.1.39). Catalysed by 4-hydroxybenzoate polyprenyltransferase: 113049658, 113080767.
- 2-Methoxy-6-all-trans-polyprenyl-1,4-benzoquinol <=> 5-Methoxy-2-methyl-3-(all-trans-polyprenyl)benzene-1,4-diol. S-Adenosyl-L-methionine + 2-Methoxy-6-all-trans-polyprenyl-1,4-benzoquinol <=> S-Adenosyl-L-homocysteine + 5-Methoxy-2-methyl-3-(all-trans-polyprenyl)benzene-1,4-diol (R09737, EC 2.1.1.201). Catalysed by 2-methoxy-6-polyprenyl-1,4-benzoquinol methylase: coq5 (113071463).
- D-Fructose 6-phosphate <=> D-Mannose 6-phosphate. D-Mannose 6-phosphate <=> D-Fructose 6-phosphate (R00772, EC 5.3.1.8). Catalysed by mannose-6-phosphate isomerase: 113042864, 113042943.
- D-Mannose 6-phosphate <=> D-Mannose 1-phosphate (R01818, EC 5.4.2.8). Catalysed by phosphomannomutase: pmm2 (113044514), 113048700, 113055424, 113067569, 113067796, 113109886.
- D-Mannose 1-phosphate <=> GDP-mannose. GTP + D-Mannose 1-phosphate <=> Diphosphate + GDP-mannose (R00885, EC 2.7.7.13). Catalysed by mannose-1-phosphate guanylyltransferase: gmppb (113039648), 113050779, 113053579, gmppab (113093746), 113108759.
- L-Galactose <=> L-Galactono-1,4-lactone. L-Galactose + NAD+ <=> L-Galactono-1,4-lactone + NADH + H+ (R07675, EC 1.1.1.122). Catalysed by D-threo-aldose 1-dehydrogenase: 113046701, 113047023.
- L-Methionine <=> S-Adenosyl-L-methionine. Orthophosphate + Diphosphate + S-Adenosyl-L-methionine <=> ATP + L-Methionine + H2O (R00177, EC 2.5.1.6). Catalysed by S-adenosylmethionine synthetase: 113038423, mat2al (113054019), 113054136, 113057151, mat2b (113064009), mat2ab (113094317), 113110401, 113112927.
- L-Tryptophan <=> Tryptamine. L-Tryptophan <=> Tryptamine + CO2 (R00685, EC 4.1.1.105, 4.1.1.28). Catalysed by aromatic-L-amino-acid/L-tryptophan decarboxylase: 113060096, ddc (113116177).
- Amylose <=> Starch (R02110, EC 2.4.1.18). Catalysed by 1,4-alpha-glucan branching enzyme: 113058744, 113069090, gbe1a (113109870), 113115270.
- L-Aspartate <=> beta-Alanine. L-Aspartate <=> beta-Alanine + CO2 (R00489, EC 4.1.1.11, 4.1.1.15). Catalysed by glutamate decarboxylase: gad2 (113042153), 113050966, gad1a (113053520), 113065995, gad1b (113090866), 113109128, gad3 (113117551); sulfinoalanine decarboxylase / aspartate 1-decarboxylase: 113041586, 113065676, 113071057.
- dTDP-glucose <=> dTDP-4-oxo-6-deoxy-D-glucose. dTDP-glucose <=> dTDP-4-oxo-6-deoxy-D-glucose + H2O (R06513, EC 4.2.1.46). Catalysed by dTDP-glucose 4,6-dehydratase: tgds (113102520).
- Phenylpyruvate <=> L-Phenylalanine. L-Phenylalanine + 2-Oxoglutarate <=> Phenylpyruvate + L-Glutamate (R00694, EC 2.6.1.1, 2.6.1.5). Catalysed by tyrosine aminotransferase: 113118233; aspartate aminotransferase, cytoplasmic: 113056857, got1l1 (113070722), 113092376, 113112408, 113112455; aspartate aminotransferase, mitochondrial: 113051378, 113070221, got2b (113106310), 113118403.
- 24-Methylenecholesterol <=> 24-epi-Campesterol. 24-Methylenecholesterol + NADPH + H+ <=> 24-epi-Campesterol + NADP+ (R11096, EC 1.3.1.-). Catalysed by Delta24-sterol reductase: 113062768, 113079864, 113121083.
- trans,trans-Farnesyl diphosphate <=> ditrans,polycis-Polyprenyl diphosphate. trans,trans-Farnesyl diphosphate + n Isopentenyl diphosphate <=> ditrans,polycis-Polyprenyl diphosphate + n Diphosphate (R05556, EC 2.5.1.87). Catalysed by ditrans,polycis-polyprenyl diphosphate synthase: 113059451, 113082464, 113115658; dehydrodolichyl diphosphate syntase complex subunit NUS1: 113044655, 113073617, 113093815, 113120523.
- trans,trans-Farnesyl diphosphate <=> all-trans-Decaprenyl diphosphate. trans,trans-Farnesyl diphosphate + 7 Isopentenyl diphosphate <=> all-trans-Decaprenyl diphosphate + 7 Diphosphate (R09249, EC 2.5.1.91). Catalysed by decaprenyl-diphosphate synthase subunit 1: pdss1 (113065991); decaprenyl-diphosphate synthase subunit 2: 113056692, 113056913.
- trans,trans-Farnesyl diphosphate <=> S-Farnesyl protein. trans,trans-Farnesyl diphosphate + Protein-cysteine <=> S-Farnesyl protein + Diphosphate (R09844, EC 2.5.1.58). Catalysed by protein farnesyltransferase subunit beta: 113063073, 113120886; protein farnesyltransferase/geranylgeranyltransferase type-1 subunit alpha: 113047820, 113113795.
- S-Farnesyl protein <=> Protein C-terminal S-farnesyl-L-cysteine. S-Farnesyl protein + H2O <=> Protein C-terminal S-farnesyl-L-cysteine + Peptide (R09845, EC 3.4.24.84). Catalysed by STE24 endopeptidase: 113095768, 113117385, zmpste24 (113117489); intramembrane prenyl-peptidase: 113049014, 113105516.
- Protein C-terminal S-farnesyl-L-cysteine <=> Protein C-terminal S-farnesyl-L-cysteine methyl ester. S-Adenosyl-L-methionine + Protein C-terminal S-farnesyl-L-cysteine <=> S-Adenosyl-L-homocysteine + Protein C-terminal S-farnesyl-L-cysteine methyl ester (R04496, EC 2.1.1.100). Catalysed by protein-S-isoprenylcysteine O-methyltransferase: 113068376, 113068872.
- Farnesylcysteine <=> 2-trans,6-trans-Farnesal. Farnesylcysteine + Oxygen + H2O <=> 2-trans,6-trans-Farnesal + L-Cysteine + Hydrogen peroxide (R09562, EC 1.8.3.5, 1.8.3.6). Catalysed by prenylcysteine oxidase / farnesylcysteine lyase: pcyox1l (113038184), 113054126, 113075381, 113110395.
- Lanosterol <=> 4,4-Dimethyl-5alpha-cholesta-8,14,24-trien-3beta-ol. Lanosterol + 6 Reduced ferredoxin + 6 H+ + 3 Oxygen <=> 4,4-Dimethyl-5alpha-cholesta-8,14,24-trien-3beta-ol + Formate + 6 Oxidized ferredoxin + 4 H2O (R12323, EC 1.14.15.36). Catalysed by sterol 14alpha-demethylase: 113062450, 113062498.
- Zymosterol <=> 5alpha-Cholest-8-en-3beta-ol. Zymosterol + NADPH + H+ <=> 5alpha-Cholest-8-en-3beta-ol + NADP+ (R07498, EC 1.3.1.72). Catalysed by Delta24-sterol reductase: 113062768, 113079864, 113121083.
- Acyl-carrier protein + Malonyl-CoA <=> Malonyl-[acyl-carrier protein]. Malonyl-CoA + Acyl-carrier protein <=> CoA + Malonyl-[acyl-carrier protein] (R01626, EC 2.3.1.39). Catalysed by [acyl-carrier-protein] S-malonyltransferase: 113048122, 113063264.
- Acetyl-CoA + Oxaloacetate <=> Citrate. ATP + Citrate + CoA <=> ADP + Orthophosphate + Acetyl-CoA + Oxaloacetate (R00352, EC 2.3.3.8). Catalysed by ATP citrate (pro-S)-lyase: 113046940, aclya (113047232), aclyb (113056277).
- Acetyl-CoA <=> Malonyl-CoA. ATP + Acetyl-CoA + HCO3- <=> ADP + Orthophosphate + Malonyl-CoA (R00742, EC 6.4.1.2). Catalysed by acetyl-CoA carboxylase / biotin carboxylase 2: 113048915, acacb (113096061); acetyl-CoA carboxylase / biotin carboxylase 1: 113049823, 113082494.
- Acetaldehyde <=> Acetate. Acetaldehyde + NAD+ + H2O <=> Acetate + NADH + H+ (R00710, EC 1.2.1.3). Catalysed by aldehyde dehydrogenase (NAD+): 113038158, 113045885, 113047182, 113047186, aldh3a2b (113070070), aldh2.2 (113094266), aldh3a1 (113115132), aldh3a2a (113115133); aldehyde dehydrogenase family 9 member A1: aldh9a1b (113046048), 113069931, 113107227; aldehyde dehydrogenase family 7 member A1: aldh7a1 (113109506).
- Acetate <=> Acetyl-CoA. ATP + Acetate + CoA <=> AMP + Diphosphate + Acetyl-CoA (R00235, EC 6.2.1.1). Catalysed by acetyl-CoA synthetase: 113041125, 113045280, 113072450, 113073333, 113075001, 113092983, 113092985, 113112558, acss1 (113117432).
- Propanoyl-CoA + Acetyl-CoA <=> 2-Methylacetoacetyl-CoA. Propanoyl-CoA + Acetyl-CoA <=> CoA + 2-Methylacetoacetyl-CoA (R00927, EC 2.3.1.16). Catalysed by acetyl-CoA acyltransferase 2: acaa2; acetyl-CoA acyltransferase: 113075079, 113120633, 113120669; acetyl-CoA acyltransferase 1: acaa1.
- cis-beta-D-Glucosyl-2-hydroxycinnamate <=> cis-2-Hydroxycinnamate. cis-beta-D-Glucosyl-2-hydroxycinnamate + H2O <=> cis-2-Hydroxycinnamate + D-Glucose (R04998, EC 3.2.1.21). Catalysed by beta-glucosidase: gba3 (113106422).
- Acetaldehyde <=> Acetate. Acetaldehyde + NADP+ + H2O <=> Acetate + NADPH + H+ (R00711, EC 1.2.1.5). Catalysed by aldehyde dehydrogenase (NAD(P)+): 113047241, aldh3b1 (113047274).
- Very-long-chain acyl-CoA + Malonyl-CoA <=> Very-long-chain 3-oxoacyl-CoA. Very-long-chain acyl-CoA + Malonyl-CoA <=> Very-long-chain 3-oxoacyl-CoA + CO2 + CoA (R10825, EC 2.3.1.199). Catalysed by elongation of very long chain fatty acids protein 6: elovl6l (113057295), 113057776, 113079024, 113099548, zgc:92749 (113111444), 113113882; elongation of very long chain fatty acids protein 2: 113041848, elovl2 (113100627); elongation of very long chain fatty acids protein 5: elovl5 (113057358), 113113012; elongation of very long chain fatty acids protein 1: 113045626, elovl1b (113055170), 113081973, 113110786, 113115333; elongation of very long chain fatty acids protein 4: elovl4b (113041298), 113060065, 113065652, 113069873, 113070943, 113073634, 113080378, 113107111, elovl4a (113116554), 113117539; elongation of very long chain fatty acids protein 7: 113054720, 113069850, elovl7a (113107077), 113110194.
- Malonyl-CoA <=> Dodecanoyl-[acyl-carrier protein]. Malonyl-CoA + Acetyl-CoA <=> Dodecanoyl-[acyl-carrier protein] (R11671). Catalysed by [acyl-carrier-protein] S-malonyltransferase: 113048122, 113063264.
- 4-Hydroxybenzoate + all-trans-Nonaprenyl diphosphate <=> 3-Nonaprenyl-4-hydroxybenzoate. all-trans-Nonaprenyl diphosphate + 4-Hydroxybenzoate <=> Diphosphate + 3-Nonaprenyl-4-hydroxybenzoate (R07273, EC 2.5.1.39). Catalysed by 4-hydroxybenzoate polyprenyltransferase: 113049658, 113080767.
- (9Z,12Z,15Z)-Octadecatrienoic acid <=> Stearidonic acid. (9Z,12Z,15Z)-Octadecatrienoic acid + Reduced acceptor + Oxygen <=> Stearidonic acid + Acceptor + 2 H2O (R07861, EC 1.14.19.-). Catalysed by acyl-CoA 6-desaturase (Delta-6 desaturase): 113042868, 113043033, 113060802, 113066630.
- L-Aspartate <=> Oxaloacetate. L-Aspartate + 2-Oxoglutarate <=> Oxaloacetate + L-Glutamate (R00355, EC 2.6.1.1). Catalysed by aspartate aminotransferase, cytoplasmic: 113056857, got1l1, 113092376, 113112408, 113112455; aspartate aminotransferase, mitochondrial: 113051378, 113070221, got2b, 113118403.
- Pyruvate <=> Phosphoenolpyruvate. ATP + Pyruvate <=> ADP + Phosphoenolpyruvate (R00200, EC 2.7.1.40). Catalysed by pyruvate kinase: pkmb (113043467), pklr (113059429), 113061389, 113066955, 113115823, 113118068, 113118074.
- Pyruvate <=> Acetyl-CoA. Pyruvate + CoA + NAD+ <=> Acetyl-CoA + CO2 + NADH + H+ (R00209, EC 1.2.1.104). Catalysed by pyruvate dehydrogenase E1 component subunit alpha: 113042466, 113048780, 113048782, 113066212, 113091397; pyruvate dehydrogenase E1 component subunit beta: pdhb (113064703), 113079625, 113079626, 113079627, 113080099, 113091800, 113091801; dihydrolipoyl dehydrogenase: dld, 113066987; pyruvate dehydrogenase E2 component (dihydrolipoyllysine-residue acetyltransferase): 113038595, 113064301.
- Oxaloacetate <=> Phosphoenolpyruvate. GTP + Oxaloacetate <=> GDP + Phosphoenolpyruvate + CO2 (R00431, EC 4.1.1.32). Catalysed by phosphoenolpyruvate carboxykinase (GTP): 113042325, 113050105, 113066092, 113081964.

Name of this pathway: Biosynthesis of secondary metabolites - Carassius auratus (goldfish)
KEGG pathway caua01110
Class: Pathway map
